Methionine Metabolism in Eubacterium saphenum ATCC 49989
Subsystem of Eubacterium saphenum ATCC 49989 (cgj-tang/MAMBO_MCMC_run), a genome-scale metabolic model of Eubacterium saphenum ATCC 49989. It holds 8 reactions and 4 genes.
The model file names no subsystems; reactions are grouped by the subsystem or pathway that their identifiers have in BiGG, VMH, KEGG or MetaCyc, so a group may be only a fragment of its pathway.

1. S-adenosylhomocysteine nucleosidase, EC 3.2.2.9
   S-Adenosyl-L-homocysteine + H2O -> Adenine + S-Ribosyl-L-homocysteine  (cytosol)

2. S-ribosylhomocysteine cleavage enzyme, EC 4.4.1.21
   S-Ribosyl-L-homocysteine -> 4,5-dihydroxy-2,3-pentanedione + L-homocysteine  (cytosol)

3. cystathionine beta-synthase, EC 4.2.1.22
   L-homocysteine + L-serine -> L-cystathionine + H2O  (cytosol)

4. cystathionine g-lyase, EC 4.4.1.1
   L-cystathionine + H2O -> 2-Oxobutanoate + L-cysteine + Ammonium  (cytosol)

5. O-acetylhomoserine (thiol)-lyase, EC 2.5.1.49
   O-Acetyl-L-homoserine + Hydrogen sulfide -> acetate + H+ + L-homocysteine  (cytosol)
   Genes: 592031.3.peg.260 [g31]

6. homoserine O-succinyltransferase, EC 2.3.1.46
   L-homoserine + Succinyl-CoA -> CoA + O-Succinyl-L-homoserine  (cytosol)
   Genes: 592031.3.peg.259 [g157]

7. O-succinylhomoserine lyase (H2S), irreversible, EC 4.2.99.9
   Hydrogen sulfide + O-Succinyl-L-homoserine -> H+ + L-homocysteine + Succinate  (cytosol)
   Genes: g.2572.peg.451 [g229]

8. methionine adenosyltransferase, EC 1.1.1.40
   ATP + H2O + L-methionine -> S-Adenosyl-L-methionine + phosphate + Diphosphate  (cytosol)
   Genes: g.2572.peg.673 [g172]

Genes: 592031.3.peg.260, 592031.3.peg.259, g.2572.peg.673, g.2572.peg.451